Reactions with no subsystem in Pseudomonas aeruginosa UCBPP-PA14
Subsystem of Pseudomonas aeruginosa UCBPP-PA14 (sidrho/Capstone-modeling), a genome-scale metabolic model of Pseudomonas aeruginosa UCBPP-PA14. It holds 47 reactions and 82 genes.

1. fatty acid oxidation (Butanoyl-CoA ) (rxn10074)
   H2O + NAD + FAD + Butyryl-CoA <-> NADH + H+ + Acetoacetyl-CoA + FADH2  (default)
   MetaNetX MNXR82741

2. Butanoyl-CoA:acetoacetate CoA-transferase (rxn00994), EC 2.8.3.8
   Butyryl-CoA + Acetoacetate <-> Butyrate + Acetoacetyl-CoA  (default)
   Note: *DDP 8/11/20 BLASTn showed significant evidence, added as part of butryate metabolism. No gene name but position 3446881 to 3447254.

3. Butanoyl-CoA:acetate CoA-transferase (rxn00875), EC 2.8.3.8
   Acetate + Butyryl-CoA <-> Acetyl-CoA + Butyrate  (default)
   Note: *DDP 8/11/20 BLASTn showed significant evidence, added as part of butryate metabolism. No gene name but position 3446881 to 3447254.

4. Acetyl-CoA:acetyl-CoA C-acetyltransferase (rxn00178), EC 2.3.1.9
   2 Acetyl-CoA -> CoA + Acetoacetyl-CoA  (default)
   Genes: PA14_13090 or paaJ [PA14_17880] or PA14_31530 or atoB [PA14_38630] or PA14_42090 or PA14_63250
   Note: *DDP 6/23/20 Making irreversible to fix L-valine and acetoacetate growth predictions *LJD 1/21/20 - Adding this reaction allows growth on L-lysine. For now including all six genes associated with this enzyme in an or statement for lack of more information

5. BKACE CoA transferase (rLD01726)
   3-Dehydrocarnitine + Acetyl-CoA <-> Acetoacetate + BET-CoA + H+  (default)
   Note: LJD 2/3/20 - Found literature evidence and evidence from putida model that Pseudomonas can convert 3-dehydrocarnitine to BET. Putida model has an extra intermediate reaction going from 3-dhc -> 3-dhc-coA -> bet-coA -> bet. Bastard et al 2014 (Nat Chem Biology) show PAO1 can go from 3-dhc -> bet-coA -> bet, which is what I included. These reactions do lack enzymatic and genetic evidence from that paper. Consider shifting to putida approach

6. BET thiolase (rLD01727)
   BET-CoA + H2O <-> BET + CoA  (default)
   Note: LJD 2/3/20 - Found literature evidence and evidence from putida model that Pseudomonas can convert 3-dehydrocarnitine to BET. Putida model has an extra intermediate reaction going from 3-dhc -> 3-dhc-coA -> bet-coA -> bet. Bastard et al 2014 (Nat Chem Biology) show PAO1 can go from 3-dhc -> bet-coA -> bet, which is what I included. These reactions do lack enzymatic and genetic evidence from that paper. Consider shifting to putida approach

7. O-Succinylbenzoate:CoA ligase (AMP-forming) (rxn02831), EC 6.2.1.26
   ATP + CoA + H+ + Succinylbenzoate -> PPi + AMP + Succinylbenzoyl-CoA  (default)
   Genes: PA14_43610 or PA14_13110 or PA14_48600 or PA14_14060 or PA14_31470 or PA14_09660 or PA14_35940 or fadD1 [PA14_21370] or fadD2 [PA14_21340]
   Rhea 17009, 17010; KEGG R04030; MetaNetX MNXR4944
   Note: *JAB 12/08/14 - added a gene dupe for PA4198 in PA14

8. malonate decarboxylase (rxn12206), EC 4.1.1.88, 4.1.1.89
   H+ + Malonate -> CO2 + Acetate  (default)
   Genes: mdcA [PA14_02550] and mdcC [PA14_02570] and mdcD [PA14_02580] and mdcE [PA14_02590]
   KEGG R09483

9. Enoyl-CoA hydratase (rxn06216), EC 4.2.1.-, 4.2.1.134, 4.2.1.17
   (S)-3-Hydroxyacyl-CoA <-> H2O + trans-2-Enoyl-CoA  (default)
   Genes: foaA [PA14_25080] or fadB [PA14_42080]
   KEGG R02685

10. Catalase (rxn00006), EC 1.11.1.6
   2 H2O2 -> 2 H2O + O2  (default)
   Genes: katA [PA14_09150] or katB [PA14_61040] or katE [PA14_36810]
   Rhea 20309, 20310; KEGG R00009; MetaNetX MNXR1045
   Note: *JAB 04/02/14 - closure prevents anaerobic O2 generation, unfortunately not biologically accurate Closed in the default model.

11. Superoxide dismutase (rxn00206), EC 1.15.1.1
   2 O2- -> O2 + H2O2  (default)
   Genes: sodB [PA14_56780] or sodM [PA14_58000]
   Rhea 20696, 20697; KEGG R00275; MetaNetX MNXR4893

12. carboxyphosphonoenolpyruvate phosphonomutase (rxn13819), EC 2.7.8.23
   Carboxyphosphonoenolpyruvate + 0.5 H2 <-> CO2 + (Hydroxyphosphinyl)pyruvate  (default)
   Genes: prpB [PA14_53940]

13. arsenate reductase (rxn13810), EC 1.20.4.1
   Arsenate + glutaredoxin (reduced) <-> Arsenite + Glutaredoxin disulfide  (default)
   Genes: PA14_51980

14. S-adenosylmethione:2-demethylmenaquinone methyltransferase (rxn06831), EC 2.1.1.163
   S-Adenosyl-L-methionine + 2dmmq7 -> S-Adenosyl-homocysteine + mql7 + H+  (default)
   Genes: menG [PA14_41640]
   KEGG R04993

15. N-acetylmuramoyl-L-alanine amidase (rxn02875), EC 3.5.1.28
   H2O + N-Acetylmuramoyl-Ala <-> L-Alanine + N-Acetyl-D-muramoate  (default)
   Genes: amiB [PA14_65370]
   KEGG R04112; MetaNetX MNXR68350

16. L-Alanine:3-oxopropanoate aminotransferase (rxn02925), EC 2.6.1.18
   L-Alanine + 3-Oxo-2-methylpropanoate <-> Pyruvate + L-3-Amino-isobutyrate  (default)
   Genes: aptA [PA14_01620] or PA14_70160
   Note: LJD 2/6/20 - Added based on Kegg and Pseudomonas db evidence for partial valine degradation; directionality from SEED

17. protein_rxn
   0.037574 L-Cysteine + 0.055748 L-Tryptophan + 0.076901 L-Methionine + 0.081188 L-Histidine + 0.094418 L-Tyrosine + 0.098829 L-Asparagine + 0.10776 L-Lysine + 0.13212 L-Phenylalanine + 0.15583 L-Isoleucine + 0.15734 L-Threonine + 0.16033 L-Glutamine + 0.18965 L-Proline + 0.19864 L-Aspartate + 0.20723 L-Serine + 0.22687 L-Glutamate + 0.25557 L-Valine + 0.28443 L-Arginine + 0.31256 Glycine + 0.43461 L-Alanine + 0.46321 L-Leucine -> Protein  (default)
   Note: *DDP 11/17/20 - added to bin metabolites to protein required for growth

18. carbamate hydro-lyase (rxn05064), EC 4.2.1.104
   2 H+ + Carbamate -> CO2 + NH3  (default)
   KEGG R07316
   Note: *DDP 8/12/20 removed SPONTANEOUS GPR *ASB 12/08/14 - changed gene name

19. delta-aminovalerate synthesis (rxn13921)
   2 H2O + Piperideine <-> delta-aminovalerate + H+  (default)

20. L-glutamate 5-semialdehyde dehydratase (spontaneous) (rxn02374)
   L-Glutamate5-semialdehyde -> H2O + H+ + 1-Pyrroline-5-carboxylate  (default)
   Rhea 28234, 28235; KEGG R03314; MetaNetX MNXR69079

21. NH4OH dissociation (rxn10772)
   H+ + NH4OH -> H2O + NH3  (default)
   MetaNetX MNXR83448
   Note: *JAB 04/05/14 - changed to forward only... seems more thermodynamically appropriate, may correct growth dependence on NH3

22. unknown enzyme (rxn13796)
   H2O + beta-hydroxydecanoyl-beta-hydroxydecanoyl-S-CoA <-> CoA + 3-hydroxydecanoyl-3-hydroxydecanoate  (default)

23. ATP maintenance requirement (ATPM), EC 3.6.4.9
   H2O + ATP -> ADP + Phosphate + H+  (default)
   Rhea 13065, 13066; KEGG R00086; MetaNetX MNXR892

24. N-Acetyl-L-glutamate-ABC transport (rLD05146), EC 7.4.2.1
   H2O + ATP + N-Acetyl-L-glutamate -> H+ + N-Acetyl-L-glutamate + ADP + Phosphate  (default)
   Genes: gltL [PA14_46950] and gltK [PA14_46930] and gltJ [PA14_46920] and ybeJ [PA14_46910]
   Note: LJD 1/30/20 - From referenced paper, identified ABC transport that should impact entry of N-Acetyl-Glutamic Acid into the cell in PAO1. Found an orthologous PA14 gene for this transporters. Carried over the rest of the genes in the complex from rxn05155. Did not include second complex from rxn05155 because I could not find evidence to support. Ec-code from similar modelSEED reaction rxn05155

25. Na+/N-Acetyl-L-glutamate symport (rLD05298), EC 7.4.2.1
   Na+ (cpd00971_e) + N-Acetyl-L-glutamate (cpd00477_e) <-> N-Acetyl-L-glutamate (cpd00477_c) + Na+ (cpd00971_c)  (default)
   Genes: gltS [PA14_23160]
   Note: LJD 1/30/20 - From referenced paper, identified sodium transport systems that should both impact entry of N-Acetyl-Glutamic Acid into the cell in PAO1. Found an orthologous PA14 gene for this transporters.

26. methionyl aminopeptidase (rxn12634), EC 3.4.11.18
   H2O + gly-glu-L -> L-Glutamate + Glycine  (default)
   Genes: PA14_17050 or PA14_28590
   Note: LJD 1/21/20 - Adding this reaction to the model results in growth on Glycyl-L-Glutamic Acid; PA14_28590 is putative. Assuming OR GPR. KEGG and PDB both support GPR

27. methionyl aminopeptidase (rxn12638), EC 3.4.11.18
   H2O + gly-pro-L -> L-Proline + Glycine  (default)
   Genes: PA14_17050 or PA14_28590
   Note: LJD 1/21/20 - Adding this reaction to the model results in growth on Glycyl-L-Proline; PA14_28590 is putative. Assuming OR GPR. KEGG and PDB both support GPR

28. trans-4-Hydroxy-L-proline 2-epimerase (rxn02360), EC 5.1.1.8
   trans-4-Hydroxy-L-proline <-> cis-4-Hydroxy-D-proline  (default)
   Genes: PA14_47840
   Note: LJD 1/31/20 - Found literature evidence of catabolism of trans-4-hydroxy-l-proline and addressing biolog need. Added 4 reactions to get from this carbon source to 2-oxoglutarate. Genes are PA14 orthologs from reference

29. cis-4-Hydroxy-D-proline:FAD oxidoreductase (rLD02946), EC 1.5.99.-
   cis-4-Hydroxy-D-proline + FAD -> 1-Pyrroline-4-hydroxy-2-carboxylate + H+ + FADH2  (default)
   Genes: PA14_47850 and PA14_47860
   Note: LJD 1/31/20 - Found literature evidence of catabolism of trans-4-hydroxy-l-proline and addressing biolog need. Reaction converting hydroxy-D-proline to 1-pyrroline-4-hydroxy-2-carboxylate has genetic evidence and an enzyme family, but the exact reaction is unknown. Based off of EC 1.5.99.13, created this reaction and used FAD as a proton acceptor. Made irreversible similar to rxn02946 in SEED which has an enzyme without PA14 support and produces hydrogen peroxide

30. 1-Pyrroline-4-hydroxy-2-carboxylate aminohydrolase (decyclizing) (rxn01635), EC 3.5.4.22
   H2O + 1-Pyrroline-4-hydroxy-2-carboxylate + H+ -> NH3 + 2,5-Dioxopentanoate  (default)
   Genes: PA14_48000
   Note: LJD 1/31/20 - Found literature evidence of catabolism of trans-4-hydroxy-l-proline and addressing biolog need. Added 4 reactions to get from this carbon source to 2-oxoglutarate. Genes are PA14 orthologs from reference

31. 2,5-dioxopentanoate:NADP+ 5-oxidoreductase (rxn00196), EC 1.2.1.26
   H2O + NADP + 2,5-Dioxopentanoate <-> NADPH + 2-Oxoglutarate + 2 H+  (default)
   Genes: PA14_48010 or PA14_36050
   Note: LJD 1/31/20 - Found literature evidence of catabolism of trans-4-hydroxy-l-proline and addressing biolog need. Added 4 reactions to get from this carbon source to 2-oxoglutarate. Genes are PA14 orthologs from reference and other genes associated with Ec-code in Kegg

32. Carnitine:NAD+ 3-oxidoreductase (rxn01725), EC 1.1.1.108
   NAD + Carnitine <-> NADH + H+ + 3-Dehydrocarnitine  (default)
   Genes: PA14_71140
   Note: LJD 2/3/20 - Added based on literature evidence

33. dimethylglycine dehydrogenase (rxn12739), EC 1.5.8.4
   H2O + FAD + Dimethylglycine <-> Formaldehyde + Sarcosine + FADH2  (default)
   Genes: PA14_71280 and PA14_71260
   Note: LJD 2/3/20 - Genetic evidence supports conversion of DMG to sarcosine; No enzymatic evidence yet; Unclear what substrates are, so I favored FAD/FADH2 from putida model over O2/H2O2 in existing SEED reactions

34. glycine oxidase, sarcosine (rxn04093), EC 1.4.3.19
   H2O + O2 + Sarcosine -> H2O2 + Glyoxalate + Methanamine  (default)
   Genes: PA14_51040 or PA14_45170 or PA14_39720 or PA14_14010 or PA14_60270 or PA14_44260 or PA14_19770 or PA14_67970 or ordL [PA14_28180] or PA14_06960 or PA14_47850 or PA14_44210 or PA14_19400 or PA14_70100 or hcnC [PA14_36310]
   KEGG R05862

35. 5-Carboxymethyl-2-hydroxymuconate delta2,delta4-2-oxo,delta3-isomerase (rxn03040), EC 5.3.3.10
   5-Carboxymethyl-2-hydroxymuconate <-> 5-Carboxy-2-oxohept-3-enedioate  (default)
   Genes: PA14_10610 or PA14_39100
   Note: LJD 2/5/20 - added kegg pathway for p-hydroxy phenyl acetic acid metabolism and associated GPRs; metacyc says irreversible but SEED said reversible. Sticking with SEED for now; GPR OR relationship

36. 5-Oxopent-3-ene-1,2,5-tricarboxylate carboxy-lyase (rxn03041), EC 4.1.1.68
   H+ + 5-Carboxy-2-oxohept-3-enedioate -> CO2 + 2-Hydroxyhepta-2,4-dienedioate  (default)
   Genes: PA14_10640 or PA14_10650
   Note: LJD 2/5/20 - added kegg pathway for p-hydroxy phenyl acetic acid metabolism and associated GPRs; seed says irreversible; Both genes are hypothetically related to EC 4.1.1.68, but left GPR as an OR relationship because I could not find evidence of them working together in KEGG or the pseudomonas database

37. 2,4-dihydroxyhept-2-enedioate hydro-lyase (rxn04706), EC 4.2.1.-
   H2O + 2-Hydroxyhepta-2,4-dienedioate <-> 2,4-Dihydroxyhept-2-enedioate  (default)
   Genes: PA14_10590
   Note: LJD 2/5/20 - added kegg pathway for p-hydroxy phenyl acetic acid metabolism and associated GPRs; seed says reversible

38. 2,4-dihydroxyhept-2-ene-1,7-dioic acid aldolase (rxn01203), EC 4.1.2.52
   2,4-Dihydroxyhept-2-enedioate -> 4-Oxobutanoate + Pyruvate  (default)
   Genes: PA14_10570
   Note: LJD 2/5/20 - added kegg pathway for p-hydroxy phenyl acetic acid metabolism and associated GPRs; metacyc says reversible while seed has it written as irreversible and flipped; kept with seed and note bounds reflect the flipping

39. 2-methylpropanoyl-CoA:enzyme N6-(dihydrolipoyl)lysine S-(2-methylpropanoyl)transferase (rxn01925), EC 2.3.1.168
   Dihydrolipoamide + Isobutyryl-CoA <-> CoA + S-(2-Methylpropionyl)-dihydrolipoamide  (default)
   Genes: PA14_35500
   Note: LJD 2/6/20 - Added based on Kegg and Pseudomonas db evidence for partial valine degradation; directionalilty from SEED

40. 2-Methyl-1-hydroxypropyl-ThPP transforming (rxn07431), EC 1.2.4.4
   Lipoamide + 2-Methyl-1-hydroxypropyl-TPP <-> TPP + S-(2-Methylpropionyl)-dihydrolipoamide  (default)
   Genes: PA14_35520 and bkdA1 [PA14_35530]
   Note: LJD 2/6/20 - Added based on Kegg and Pseudomonas db evidence for partial valine degradation; directionalilty from SEED

41. 3-methyl-2-oxobutanoate dehydrogenase (rxn07430), EC 1.2.4.4
   TPP + H+ + 3-Methyl-2-oxobutanoate -> CO2 + 2-Methyl-1-hydroxypropyl-TPP  (default)
   Genes: PA14_35520 and bkdA1 [PA14_35530]
   Note: LJD 2/6/20 - Added based on Kegg and Pseudomonas db evidence for partial valine degradation; directionalilty from SEED

42. isobutyryl-CoA dehydrogenase (rxn01924), EC 1.3.8.1, 1.3.8.7
   FAD + Isobutyryl-CoA <-> FADH2 + Methacrylyl-CoA  (default)
   Genes: PA14_66350 or PA14_31580 or PA14_35970 or PA14_44590 or PA14_49080 or PA14_51120 or PA14_52900 or PA14_66040
   Note: LJD 2/6/20 - Added based on Kegg and Pseudomonas db evidence for partial valine degradation; directionality from SEED; metacyc had irreversible forward

43. (S)-3-Hydroxyisobutyryl-CoA hydro-lyase (rxn02949), EC 4.2.1.17
   H2O + Methacrylyl-CoA <-> (S)-3-Hydroxyisobutyryl-CoA  (default)
   Genes: PA14_19740 or foaA [PA14_25080] or PA14_40980 or PA14_41950 or fadB [PA14_42080]
   Note: LJD 2/6/20 - Added based on Kegg and Pseudomonas db evidence for partial valine degradation; directionalilty from SEED; GPR from Kegg

44. Peptidoglycan subunit synthesis P.putida KT2440 (rxn12751)
   Undecaprenyl-diphospho-N-acetylmuramoyl--N-acetylglucosamine-L-ala-D-glu-meso-2-6-diaminopimeloyl-D-ala-D-ala <-> Bactoprenyl diphosphate + Peptidoglycan polymer (n-1 subunits)  (default)

45. rna_rxn
   0.10137 UMP + 0.10146 AMP + 0.19942 GMP + 0.19949 CMP -> RNA  (default)
   Note: *DDP 11/17/20 - added to bin metabolites to RNA required for growth

46. dna_rxn
   0.015972 dAMP + 0.015972 dTMP + 0.031422 dCMP + 0.031422 dGMP -> DNA  (default)
   Note: *DDP 11/17/20 - added to bin metabolites to DNA required for growth

47. lipid_rxn
   0.00037815 cardiolipin tetraoctadecanoyl + 0.00042166 Phosphatidylglycerol dioctadecanoyl + 0.0020692 phosphatidylethanolamine dioctadecanoyl + 0.0037982 Phosphatidylglycerol dihexadec-9-enoyl + 0.0041649 cardiolipin tetrahexadec-9-enoyl + 0.0078591 cardiolipin tetrahexadecanoyl + 0.011557 Phosphatidylglycerol dioctadec-11-enoyl + 0.011889 cardiolipin tetraoctadec-11-enoyl + 0.012557 Phosphatidylglycerol dihexadecanoyl + 0.020287 phosphatidylethanolamine dihexadec-9enoyl + 0.025523 Pseudomonas aeruginosa Lipid A + 0.047824 phosphatidylethanolamine dihexadecanoyl + 0.068198 phosphatidylethanolamine dioctadec-11-enoyl + 0.00053681 clpn170cyc + 0.00079222 pg170cyc + 0.00097843 clpn190cyc + 0.0013602 pe170cyc + 0.0015844 pg190cyc + 0.0030243 pe190cyc -> Lipid  (default)
   Note: *DDP 11/17/20 - added to bin metabolites to lipid required for growth